# Metabolic pathways - Dermacoccus sp. PAMC28757 (part 1 of 7)
KEGG pathway derm01100
Organism: Dermacoccus sp. PAMC28757 (Prokaryotes > Bacteria > Actinomycetota > Dermacoccus)
Projected from a reference pathway through KEGG orthologs, so not all of it need apply to this organism.
Class: Pathway map

Citrate cycle (TCA cycle, Krebs cycle) (module M00009, complete in this genome)
Step 1: Acetyl-CoA + Oxaloacetate <=> Citrate. Citrate + CoA <=> Acetyl-CoA + H2O + Oxaloacetate (R00351, EC 2.3.3.1). Catalysed by citrate synthase: H7F30_13885.
Step 2: Citrate <=> Isocitrate. Citrate <=> cis-Aconitate + H2O (R01325, EC 4.2.1.3). Catalysed by aconitate hydratase: acnA (H7F30_11760). Then: Isocitrate <=> cis-Aconitate + H2O (R01900, EC 4.2.1.3). Catalysed by aconitate hydratase: acnA. Alternatively: Citrate <=> Isocitrate (R01324, EC 4.2.1.3). Catalysed by aconitate hydratase: acnA.
Step 3: Isocitrate <=> 2-Oxoglutarate. Isocitrate + NADP+ <=> Oxalosuccinate + NADPH + H+ (R01899, EC 1.1.1.42). Catalysed by isocitrate dehydrogenase: H7F30_07370. Then: Oxalosuccinate <=> 2-Oxoglutarate + CO2 (R00268, EC 1.1.1.42). Catalysed by isocitrate dehydrogenase: H7F30_07370. Alternatively: Isocitrate + NADP+ <=> 2-Oxoglutarate + CO2 + NADPH + H+ (R00267, EC 1.1.1.42). Catalysed by isocitrate dehydrogenase: H7F30_07370.
Step 4: 2-Oxoglutarate + Enzyme N6-(lipoyl)lysine => [Dihydrolipoyllysine-residue succinyltransferase] S-succinyldihydrolipoyllysine. 2-Oxoglutarate + Thiamin diphosphate <=> 3-Carboxy-1-hydroxypropyl-ThPP + CO2 (R00621, EC 1.2.4.2). Catalysed by multifunctional 2-oxoglutarate metabolism enzyme: H7F30_13510. Then: 3-Carboxy-1-hydroxypropyl-ThPP + Enzyme N6-(lipoyl)lysine <=> [Dihydrolipoyllysine-residue succinyltransferase] S-succinyldihydrolipoyllysine + Thiamin diphosphate (R03316, EC 1.2.4.2). Catalysed by multifunctional 2-oxoglutarate metabolism enzyme: H7F30_13510. Alternatively: 2-Oxoglutarate + Enzyme N6-(lipoyl)lysine <=> [Dihydrolipoyllysine-residue succinyltransferase] S-succinyldihydrolipoyllysine + CO2 (R01700, EC 1.2.4.2). Catalysed by multifunctional 2-oxoglutarate metabolism enzyme: H7F30_13510.
Step 5: [Dihydrolipoyllysine-residue succinyltransferase] S-succinyldihydrolipoyllysine => Succinyl-CoA + Enzyme N6-(dihydrolipoyl)lysine. Succinyl-CoA + Enzyme N6-(dihydrolipoyl)lysine <=> CoA + [Dihydrolipoyllysine-residue succinyltransferase] S-succinyldihydrolipoyllysine (R02570, EC 2.3.1.61). Catalysed by multifunctional 2-oxoglutarate metabolism enzyme: H7F30_13510.
Step 6: Enzyme N6-(dihydrolipoyl)lysine <=> Enzyme N6-(lipoyl)lysine. Enzyme N6-(dihydrolipoyl)lysine + NAD+ <=> Enzyme N6-(lipoyl)lysine + NADH + H+ (R07618, EC 1.8.1.4). Catalysed by dihydrolipoyl dehydrogenase: lpdA (H7F30_09545).
Step 7: Succinyl-CoA <=> Succinate. ATP + Succinate + CoA <=> ADP + Orthophosphate + Succinyl-CoA (R00405, EC 6.2.1.5). Catalysed by succinyl-CoA synthetase alpha subunit: sucD (H7F30_07235); succinyl-CoA synthetase beta subunit: sucC (H7F30_07230).
Step 8: Succinate <=> Fumarate. Quinone + Succinate <=> Hydroquinone + Fumarate (R02164, EC 1.3.5.1). Catalysed by succinate dehydrogenase flavoprotein subunit: H7F30_07520; succinate dehydrogenase iron-sulfur subunit: H7F30_07525; succinate dehydrogenase cytochrome b subunit: H7F30_07515.
Step 9: Fumarate <=> (S)-Malate. (S)-Malate <=> Fumarate + H2O (R01082, EC 4.2.1.2). Catalysed by fumarate hydratase, class I: H7F30_14175; fumarate hydratase, class II: fumC (H7F30_13985).
Step 10: (S)-Malate <=> Oxaloacetate. (S)-Malate + NAD+ <=> Oxaloacetate + NADH + H+ (R00342, EC 1.1.1.37). Catalysed by malate dehydrogenase: H7F30_14185. Alternatively: (S)-Malate + Quinone <=> Oxaloacetate + Hydroquinone (R00361, EC 1.1.5.4). Catalysed by malate dehydrogenase (quinone): mqo (H7F30_09255).

Pentose phosphate pathway (Pentose phosphate cycle) (module M00004, complete in this genome)
Step 1: beta-D-Glucose 6-phosphate <=> D-Glucono-1,5-lactone 6-phosphate. beta-D-Glucose 6-phosphate + NADP+ <=> D-Glucono-1,5-lactone 6-phosphate + NADPH + H+ (R02736, EC 1.1.1.363, 1.1.1.49). Catalysed by glucose-6-phosphate 1-dehydrogenase: zwf (H7F30_00055), H7F30_10420. Alternatively: beta-D-Glucose 6-phosphate + NAD+ <=> D-Glucono-1,5-lactone 6-phosphate + NADH + H+ (R10907, EC 1.1.1.363). Catalysed by glucose-6-phosphate 1-dehydrogenase: zwf, H7F30_10420.
Step 2: D-Glucono-1,5-lactone 6-phosphate <=> 6-Phospho-D-gluconate. D-Glucono-1,5-lactone 6-phosphate + H2O <=> 6-Phospho-D-gluconate (R02035, EC 3.1.1.31). Catalysed by 6-phosphogluconolactonase: pgl (H7F30_10410).
Step 3: 6-Phospho-D-gluconate <=> D-Ribulose 5-phosphate. 6-Phospho-D-gluconate + NADP+ <=> D-Ribulose 5-phosphate + CO2 + NADPH + H+ (R01528, EC 1.1.1.44). Catalysed by 6-phosphogluconate dehydrogenase: gnd (H7F30_03080). Alternatively: 6-Phospho-D-gluconate + NAD+ <=> D-Ribulose 5-phosphate + CO2 + NADH + H+ (R10221, EC 1.1.1.343). Catalysed by 6-phosphogluconate dehydrogenase: gnd.
Step 4: D-Ribulose 5-phosphate <=> D-Xylulose 5-phosphate (R01529, EC 5.1.3.1). Catalysed by ribulose-phosphate 3-epimerase: rpe (H7F30_09935).
Step 5: From the product of step 3: D-Ribulose 5-phosphate <=> D-Ribose 5-phosphate. D-Ribose 5-phosphate <=> D-Ribulose 5-phosphate (R01056, EC 5.3.1.6). Catalysed by ribose 5-phosphate isomerase B: H7F30_12885.
Step 6: D-Ribose 5-phosphate + D-Xylulose 5-phosphate <=> Sedoheptulose 7-phosphate + D-Glyceraldehyde 3-phosphate. Sedoheptulose 7-phosphate + D-Glyceraldehyde 3-phosphate <=> D-Ribose 5-phosphate + D-Xylulose 5-phosphate (R01641, EC 2.2.1.1). Catalysed by transketolase: H7F30_10435.
Step 7: Sedoheptulose 7-phosphate + D-Glyceraldehyde 3-phosphate <=> D-Erythrose 4-phosphate + D-Fructose 6-phosphate (R08575, EC 2.2.1.2). Catalysed by transaldolase: tal (H7F30_10430).
Step 8: D-Erythrose 4-phosphate + D-Xylulose 5-phosphate <=> D-Fructose 6-phosphate + D-Glyceraldehyde 3-phosphate. D-Fructose 6-phosphate + D-Glyceraldehyde 3-phosphate <=> D-Erythrose 4-phosphate + D-Xylulose 5-phosphate (R01067, EC 2.2.1.1). Catalysed by transketolase: H7F30_10435.
Step 9: D-Fructose 6-phosphate <=> alpha-D-Glucose 6-phosphate. alpha-D-Glucose 6-phosphate <=> D-Fructose 6-phosphate (R13199, EC 5.3.1.9). Catalysed by glucose-6-phosphate isomerase: H7F30_10425.
Step 10: alpha-D-Glucose 6-phosphate <=> beta-D-Glucose 6-phosphate (R02739, EC 5.1.3.15, 5.3.1.9). Catalysed by glucose-6-phosphate 1-epimerase: H7F30_08735; glucose-6-phosphate isomerase: H7F30_10425.

Valine/isoleucine biosynthesis, pyruvate => valine / 2-oxobutanoate => isoleucine (module M00019, complete in this genome)
Step 1: Pyruvate <=> (S)-2-Acetolactate. (S)-2-Acetolactate + CO2 <=> 2 Pyruvate (R00226, EC 2.2.1.6). Catalysed by acetolactate synthase I/II/III large subunit: H7F30_05005, H7F30_13150; acetolactate synthase I/III small subunit: ilvN (H7F30_13145).
Step 2: (S)-2-Acetolactate <=> 3-Hydroxy-3-methyl-2-oxobutanoic acid (R05071, EC 1.1.1.86). Catalysed by ketol-acid reductoisomerase: ilvC (H7F30_13140).
Step 3: 3-Hydroxy-3-methyl-2-oxobutanoic acid => (R)-2,3-Dihydroxy-3-methylbutanoate. (R)-2,3-Dihydroxy-3-methylbutanoate + NADP+ <=> 3-Hydroxy-3-methyl-2-oxobutanoic acid + NADPH + H+ (R04440, EC 1.1.1.86). Catalysed by ketol-acid reductoisomerase: ilvC.
  Alternative to steps 2-3: (S)-2-Acetolactate => (R)-2,3-Dihydroxy-3-methylbutanoate. (R)-2,3-Dihydroxy-3-methylbutanoate + NADP+ <=> (S)-2-Acetolactate + NADPH + H+ (R04439, EC 1.1.1.86). Catalysed by ketol-acid reductoisomerase: ilvC.
Step 4: (R)-2,3-Dihydroxy-3-methylbutanoate <=> 3-Methyl-2-oxobutanoic acid. (R)-2,3-Dihydroxy-3-methylbutanoate <=> 3-Methyl-2-oxobutanoic acid + H2O (R04441, EC 4.2.1.9). Catalysed by dihydroxy-acid dehydratase: ilvD (H7F30_13135).
Step 5: 3-Methyl-2-oxobutanoic acid <=> L-Valine. L-Valine + 2-Oxoglutarate <=> 3-Methyl-2-oxobutanoic acid + L-Glutamate (R01214, EC 2.6.1.42). Catalysed by branched-chain amino acid aminotransferase: H7F30_11505, H7F30_13120.
Step 6: New starting compound: 2-Oxobutanoate <=> (S)-2-Aceto-2-hydroxybutanoate. Pyruvate + 2-Oxobutanoate <=> (S)-2-Aceto-2-hydroxybutanoate + CO2 (R08648, EC 2.2.1.6). Catalysed by acetolactate synthase I/II/III large subunit: H7F30_05005, H7F30_13150; acetolactate synthase I/III small subunit: ilvN.
Step 7: (S)-2-Aceto-2-hydroxybutanoate <=> (R)-3-Hydroxy-3-methyl-2-oxopentanoate (R05069, EC 1.1.1.86). Catalysed by ketol-acid reductoisomerase: ilvC.
Step 8: (R)-3-Hydroxy-3-methyl-2-oxopentanoate => (R)-2,3-Dihydroxy-3-methylpentanoate. (R)-2,3-Dihydroxy-3-methylpentanoate + NADP+ <=> (R)-3-Hydroxy-3-methyl-2-oxopentanoate + NADPH + H+ (R05068, EC 1.1.1.86). Catalysed by ketol-acid reductoisomerase: ilvC.
Step 9: (R)-2,3-Dihydroxy-3-methylpentanoate <=> (S)-3-Methyl-2-oxopentanoic acid. (R)-2,3-Dihydroxy-3-methylpentanoate <=> (S)-3-Methyl-2-oxopentanoic acid + H2O (R05070, EC 4.2.1.9). Catalysed by dihydroxy-acid dehydratase: ilvD.
Step 10: (S)-3-Methyl-2-oxopentanoic acid <=> L-Isoleucine. L-Isoleucine + 2-Oxoglutarate <=> (S)-3-Methyl-2-oxopentanoic acid + L-Glutamate (R02199, EC 2.6.1.42). Catalysed by branched-chain amino acid aminotransferase: H7F30_11505, H7F30_13120.

De novo purine biosynthesis, PRPP + glutamine => IMP (module M00048, complete in this genome)
Step 1: 5-Phospho-alpha-D-ribose 1-diphosphate + L-Glutamine <=> 5-Phosphoribosylamine. 5-Phosphoribosylamine + Diphosphate + L-Glutamate <=> L-Glutamine + 5-Phospho-alpha-D-ribose 1-diphosphate + H2O (R01072, EC 2.4.2.14). Catalysed by amidophosphoribosyltransferase: H7F30_05870.
Step 2: 5-Phosphoribosylamine <=> 5'-Phosphoribosylglycinamide. ATP + 5-Phosphoribosylamine + Glycine <=> ADP + Orthophosphate + 5'-Phosphoribosylglycinamide (R04144, EC 6.3.4.13). Catalysed by phosphoribosylamine---glycine ligase: purD (H7F30_05800).
Step 3: 5'-Phosphoribosylglycinamide <=> 5'-Phosphoribosyl-N-formylglycinamide. 10-Formyltetrahydrofolate + 5'-Phosphoribosylglycinamide <=> Tetrahydrofolate + 5'-Phosphoribosyl-N-formylglycinamide (R04325, EC 2.1.2.2). Catalysed by phosphoribosylglycinamide formyltransferase 1: purN (H7F30_07265).
Step 4: 5'-Phosphoribosyl-N-formylglycinamide <=> 2-(Formamido)-N1-(5'-phosphoribosyl)acetamidine. ATP + 5'-Phosphoribosyl-N-formylglycinamide + L-Glutamine + H2O <=> ADP + Orthophosphate + 2-(Formamido)-N1-(5'-phosphoribosyl)acetamidine + L-Glutamate (R04463, EC 6.3.5.3). Catalysed by phosphoribosylformylglycinamidine synthase subunit PurS: purS (H7F30_05815); phosphoribosylformylglycinamidine synthase subunit PurQ / glutaminase: purQ (H7F30_05820); phosphoribosylformylglycinamidine synthase subunit PurL: purL (H7F30_05825).
Step 5: 2-(Formamido)-N1-(5'-phosphoribosyl)acetamidine <=> Aminoimidazole ribotide. ATP + 2-(Formamido)-N1-(5'-phosphoribosyl)acetamidine <=> ADP + Orthophosphate + Aminoimidazole ribotide (R04208, EC 6.3.3.1). Catalysed by phosphoribosylformylglycinamidine cyclo-ligase: H7F30_05875.
Step 6: Aminoimidazole ribotide <=> 5-Carboxyamino-1-(5-phospho-D-ribosyl)imidazole. ATP + Aminoimidazole ribotide + HCO3- <=> ADP + Orthophosphate + 5-Carboxyamino-1-(5-phospho-D-ribosyl)imidazole (R07404, EC 6.3.4.18). Catalysed by 5-(carboxyamino)imidazole ribonucleotide synthase: H7F30_07745.
Step 7: 5-Carboxyamino-1-(5-phospho-D-ribosyl)imidazole <=> 1-(5-Phospho-D-ribosyl)-5-amino-4-imidazolecarboxylate (R07405, EC 5.4.99.18). Catalysed by 5-(carboxyamino)imidazole ribonucleotide mutase: purE (H7F30_07750).
Step 8: 1-(5-Phospho-D-ribosyl)-5-amino-4-imidazolecarboxylate <=> 1-(5'-Phosphoribosyl)-5-amino-4-(N-succinocarboxamide)-imidazole. ATP + 1-(5-Phospho-D-ribosyl)-5-amino-4-imidazolecarboxylate + L-Aspartate <=> ADP + Orthophosphate + 1-(5'-Phosphoribosyl)-5-amino-4-(N-succinocarboxamide)-imidazole (R04591, EC 6.3.2.6). Catalysed by phosphoribosylaminoimidazole-succinocarboxamide synthase: H7F30_05805.
Step 9: 1-(5'-Phosphoribosyl)-5-amino-4-(N-succinocarboxamide)-imidazole <=> 1-(5'-Phosphoribosyl)-5-amino-4-imidazolecarboxamide. 1-(5'-Phosphoribosyl)-5-amino-4-(N-succinocarboxamide)-imidazole <=> Fumarate + 1-(5'-Phosphoribosyl)-5-amino-4-imidazolecarboxamide (R04559, EC 4.3.2.2). Catalysed by adenylosuccinate lyase: purB (H7F30_01685).
Step 10: 1-(5'-Phosphoribosyl)-5-amino-4-imidazolecarboxamide <=> 1-(5'-Phosphoribosyl)-5-formamido-4-imidazolecarboxamide. 10-Formyltetrahydrofolate + 1-(5'-Phosphoribosyl)-5-amino-4-imidazolecarboxamide <=> Tetrahydrofolate + 1-(5'-Phosphoribosyl)-5-formamido-4-imidazolecarboxamide (R04560, EC 2.1.2.3). Catalysed by phosphoribosylaminoimidazolecarboxamide formyltransferase / IMP cyclohydrolase: purH (H7F30_07270).
Step 11: 1-(5'-Phosphoribosyl)-5-formamido-4-imidazolecarboxamide <=> IMP. IMP + H2O <=> 1-(5'-Phosphoribosyl)-5-formamido-4-imidazolecarboxamide (R01127, EC 3.5.4.10). Catalysed by phosphoribosylaminoimidazolecarboxamide formyltransferase / IMP cyclohydrolase: purH.

Glycolysis (Embden-Meyerhof pathway), glucose => pyruvate (module M00001, complete in this genome)
Step 1: alpha-D-Glucose <=> alpha-D-Glucose 6-phosphate. ATP + alpha-D-Glucose <=> ADP + alpha-D-Glucose 6-phosphate (R01786, EC 2.7.1.2). Catalysed by glucokinase: H7F30_12015, H7F30_12020. Alternatively: Polyphosphate + alpha-D-Glucose <=> Polyphosphate + alpha-D-Glucose 6-phosphate (R02189, EC 2.7.1.63). Catalysed by polyphosphate glucokinase: H7F30_09455.
Step 2: alpha-D-Glucose 6-phosphate <=> D-Fructose 6-phosphate. Reaction R13199 (H7F30_10425), as in step 9 of module M00004.
Step 3: D-Fructose 6-phosphate <=> D-Fructose 1,6-bisphosphate. ATP + D-Fructose 6-phosphate <=> ADP + D-Fructose 1,6-bisphosphate (R00756, EC 2.7.1.11). Catalysed by ATP-dependent phosphofructokinase / diphosphate-dependent phosphofructokinase: H7F30_00700.
Step 4: D-Fructose 1,6-bisphosphate <=> Glycerone phosphate + D-Glyceraldehyde 3-phosphate (R01068, EC 4.1.2.13). Catalysed by fructose-bisphosphate aldolase, class II: fbaA (H7F30_05705).
Step 5: Glycerone phosphate <=> D-Glyceraldehyde 3-phosphate. D-Glyceraldehyde 3-phosphate <=> Glycerone phosphate (R01015, EC 5.3.1.1). Catalysed by triosephosphate isomerase (TIM): H7F30_10400.
Step 6: D-Glyceraldehyde 3-phosphate <=> 3-Phospho-D-glyceroyl phosphate. D-Glyceraldehyde 3-phosphate + Orthophosphate + NAD+ <=> 3-Phospho-D-glyceroyl phosphate + NADH + H+ (R01061, EC 1.2.1.12). Catalysed by glyceraldehyde 3-phosphate dehydrogenase (phosphorylating): gap (H7F30_10390).
Step 7: 3-Phospho-D-glyceroyl phosphate <=> 3-Phospho-D-glycerate. ATP + 3-Phospho-D-glycerate <=> ADP + 3-Phospho-D-glyceroyl phosphate (R01512, EC 2.7.2.3). Catalysed by phosphoglycerate kinase: H7F30_10395.
Step 8: 3-Phospho-D-glycerate <=> 2-Phospho-D-glycerate. 2-Phospho-D-glycerate <=> 3-Phospho-D-glycerate (R01518, EC 5.4.2.11). Catalysed by 2,3-bisphosphoglycerate-dependent phosphoglycerate mutase: H7F30_06190.
Step 9: 2-Phospho-D-glycerate <=> Phosphoenolpyruvate. 2-Phospho-D-glycerate <=> Phosphoenolpyruvate + H2O (R00658, EC 4.2.1.11). Catalysed by enolase 1/2/3: eno (H7F30_06860).
Step 10: Phosphoenolpyruvate <=> Pyruvate. ATP + Pyruvate <=> ADP + Phosphoenolpyruvate (R00200, EC 2.7.1.40). Catalysed by pyruvate kinase: pyk (H7F30_10075).

Histidine biosynthesis, PRPP => histidine (module M00026, complete in this genome)
Step 1: 5-Phospho-alpha-D-ribose 1-diphosphate <=> 1-(5-Phospho-D-ribosyl)-ATP. 1-(5-Phospho-D-ribosyl)-ATP + Diphosphate <=> ATP + 5-Phospho-alpha-D-ribose 1-diphosphate (R01071, EC 2.4.2.17). Catalysed by ATP phosphoribosyltransferase: H7F30_09970.
Step 2: 1-(5-Phospho-D-ribosyl)-ATP <=> Phosphoribosyl-AMP. 1-(5-Phospho-D-ribosyl)-ATP + H2O <=> Phosphoribosyl-AMP + Diphosphate (R04035, EC 3.6.1.31). Catalysed by phosphoribosyl-ATP pyrophosphohydrolase: H7F30_09965.
Step 3: Phosphoribosyl-AMP <=> 5-(5-Phospho-D-ribosylaminoformimino)-1-(5-phosphoribosyl)-imidazole-4-carboxamide. Phosphoribosyl-AMP + H2O <=> 5-(5-Phospho-D-ribosylaminoformimino)-1-(5-phosphoribosyl)-imidazole-4-carboxamide (R04037, EC 3.5.4.19). Catalysed by phosphoribosyl-AMP cyclohydrolase: hisI (H7F30_10015).
Step 4: 5-(5-Phospho-D-ribosylaminoformimino)-1-(5-phosphoribosyl)-imidazole-4-carboxamide <=> N-(5'-Phospho-D-1'-ribulosylformimino)-5-amino-1-(5''-phospho-D-ribosyl)-4-imidazolecarboxamide (R04640, EC 5.3.1.16). Catalysed by phosphoribosyl isomerase A: priA (H7F30_09520).
Step 5: N-(5'-Phospho-D-1'-ribulosylformimino)-5-amino-1-(5''-phospho-D-ribosyl)-4-imidazolecarboxamide <=> D-erythro-1-(Imidazol-4-yl)glycerol 3-phosphate. N-(5'-Phospho-D-1'-ribulosylformimino)-5-amino-1-(5''-phospho-D-ribosyl)-4-imidazolecarboxamide + L-Glutamine <=> D-erythro-1-(Imidazol-4-yl)glycerol 3-phosphate + 1-(5'-Phosphoribosyl)-5-amino-4-imidazolecarboxamide + L-Glutamate (R04558, EC 4.3.2.10). Catalysed by imidazole glycerol-phosphate synthase subunit HisF: hisF (H7F30_09985); imidazole glycerol-phosphate synthase subunit HisH: hisH (H7F30_09515).
Step 6: D-erythro-1-(Imidazol-4-yl)glycerol 3-phosphate <=> 3-(Imidazol-4-yl)-2-oxopropyl phosphate. D-erythro-1-(Imidazol-4-yl)glycerol 3-phosphate <=> 3-(Imidazol-4-yl)-2-oxopropyl phosphate + H2O (R03457, EC 4.2.1.19). Catalysed by imidazoleglycerol-phosphate dehydratase: hisB (H7F30_09505).
Step 7: 3-(Imidazol-4-yl)-2-oxopropyl phosphate <=> L-Histidinol phosphate. L-Histidinol phosphate + 2-Oxoglutarate <=> 3-(Imidazol-4-yl)-2-oxopropyl phosphate + L-Glutamate (R03243, EC 2.6.1.9). Catalysed by histidinol-phosphate aminotransferase: hisC (H7F30_01410), H7F30_09500.
Step 8: L-Histidinol phosphate <=> L-Histidinol. L-Histidinol phosphate + H2O <=> L-Histidinol + Orthophosphate (R03013, EC 3.1.3.15). Catalysed by histidinol-phosphatase: hisN (H7F30_13595).
Step 9: L-Histidinol <=> L-Histidinal. L-Histidinol + NAD+ <=> L-Histidinal + NADH + H+ (R03012, EC 1.1.1.23). Catalysed by histidinol dehydrogenase: hisD (H7F30_09495).
Step 10: L-Histidinal <=> L-Histidine. L-Histidinal + H2O + NAD+ <=> L-Histidine + NADH + H+ (R01163, EC 1.1.1.23). Catalysed by histidinol dehydrogenase: hisD.

Cobalamin biosynthesis, cobyrinate a,c-diamide => cobalamin (module M00122, complete in this genome)
Step 1: Cob(II)yrinate a,c diamide <=> Adenosyl cobyrinate a,c diamide. 2 ATP + 2 Cob(II)yrinate a,c diamide + [Reduced NADPH---hemoprotein reductase] <=> 2 Triphosphate + 2 Adenosyl cobyrinate a,c diamide + [Oxidized NADPH---hemoprotein reductase] (R12184, EC 2.5.1.17). Catalysed by cob(I)alamin adenosyltransferase: H7F30_13370; cob(I)alamin adenosyltransferase: cobO (H7F30_10260).
Step 2: Adenosyl cobyrinate a,c diamide <=> Adenosyl cobyrinate hexaamide. Adenosyl cobyrinate a,c diamide + 4 L-Glutamine + 4 ATP + 4 H2O <=> Adenosyl cobyrinate hexaamide + 4 L-Glutamate + 4 Orthophosphate + 4 ADP (R05225, EC 6.3.5.10). Catalysed by adenosylcobyric acid synthase: H7F30_10320.
Step 3: Adenosyl cobyrinate hexaamide <=> Adenosyl cobinamide. ATP + Adenosyl cobyrinate hexaamide + (R)-1-Aminopropan-2-ol <=> ADP + Orthophosphate + Adenosyl cobinamide (R07302, EC 6.3.1.10). Catalysed by adenosylcobinamide-phosphate synthase: cobD (H7F30_10235).
Step 4: Adenosyl cobinamide <=> Adenosyl cobinamide phosphate. Adenosyl cobinamide + ATP <=> Adenosyl cobinamide phosphate + ADP (R05221, EC 2.7.1.156). Catalysed by adenosylcobinamide kinase / adenosylcobinamide-phosphate guanylyltransferase: H7F30_10240. Alternatively: Adenosyl cobinamide + GTP <=> Adenosyl cobinamide phosphate + GDP (R06558, EC 2.7.1.156). Catalysed by adenosylcobinamide kinase / adenosylcobinamide-phosphate guanylyltransferase: H7F30_10240.
  Alternative to steps 3-4: Adenosyl cobyrinate hexaamide <=> Adenosyl cobinamide phosphate. Adenosyl cobyrinate hexaamide + D-1-Aminopropan-2-ol O-phosphate + ATP <=> Adenosyl cobinamide phosphate + ADP + Orthophosphate (R06529, EC 6.3.1.10). Catalysed by adenosylcobinamide-phosphate synthase: cobD.
Step 5: Adenosyl cobinamide phosphate <=> Adenosine-GDP-cobinamide. Adenosyl cobinamide phosphate + GTP <=> Adenosine-GDP-cobinamide + Diphosphate (R05222, EC 2.7.7.62). Catalysed by adenosylcobinamide kinase / adenosylcobinamide-phosphate guanylyltransferase: H7F30_10240.
Step 6: New starting compound: Dimethylbenzimidazole <=> N1-(5-Phospho-alpha-D-ribosyl)-5,6-dimethylbenzimidazole. Nicotinate D-ribonucleotide + Dimethylbenzimidazole <=> Nicotinate + N1-(5-Phospho-alpha-D-ribosyl)-5,6-dimethylbenzimidazole + H+ (R04148, EC 2.4.2.21). Catalysed by nicotinate-nucleotide--dimethylbenzimidazole phosphoribosyltransferase: bluB (H7F30_10300).
Step 7: N1-(5-Phospho-alpha-D-ribosyl)-5,6-dimethylbenzimidazole <=> alpha-Ribazole. N1-(5-Phospho-alpha-D-ribosyl)-5,6-dimethylbenzimidazole + H2O <=> alpha-Ribazole + Orthophosphate (R04594, EC 3.1.3.73). Catalysed by ribonuclease H / adenosylcobalamin/alpha-ribazole phosphatase: H7F30_09385.
Step 8: Adenosine-GDP-cobinamide + alpha-Ribazole <=> Cobamide coenzyme. Cobamide coenzyme + GMP <=> Adenosine-GDP-cobinamide + alpha-Ribazole (R05223, EC 2.7.8.26). Catalysed by adenosylcobinamide-GDP ribazoletransferase: H7F30_10245.

Gluconeogenesis, oxaloacetate => fructose-6P (module M00003, complete in this genome)
Step 1: Oxaloacetate <=> Phosphoenolpyruvate. GTP + Oxaloacetate <=> GDP + Phosphoenolpyruvate + CO2 (R00431, EC 4.1.1.32). Catalysed by phosphoenolpyruvate carboxykinase (GTP): H7F30_00945. Alternatively: ITP + Oxaloacetate <=> IDP + Phosphoenolpyruvate + CO2 (R00726, EC 4.1.1.32). Catalysed by phosphoenolpyruvate carboxykinase (GTP): H7F30_00945.
Step 2: Phosphoenolpyruvate <=> 2-Phospho-D-glycerate. Reaction R00658 (eno), as in step 9 of module M00001.
Step 3: 2-Phospho-D-glycerate <=> 3-Phospho-D-glycerate. Reaction R01518 (H7F30_06190), as in step 8 of module M00001.
Step 4: 3-Phospho-D-glycerate <=> 3-Phospho-D-glyceroyl phosphate. Reaction R01512 (H7F30_10395), as in step 7 of module M00001.
Step 5: 3-Phospho-D-glyceroyl phosphate <=> D-Glyceraldehyde 3-phosphate. Reaction R01061 (gap), as in step 6 of module M00001.
Step 6: D-Glyceraldehyde 3-phosphate <=> Glycerone phosphate. Reaction R01015 (H7F30_10400), as in step 5 of module M00001.
Step 7: Glycerone phosphate + D-Glyceraldehyde 3-phosphate <=> D-Fructose 1,6-bisphosphate. Reaction R01068 (fbaA), as in step 4 of module M00001.
Step 8: D-Fructose 1,6-bisphosphate <=> D-Fructose 6-phosphate. D-Fructose 1,6-bisphosphate + H2O <=> D-Fructose 6-phosphate + Orthophosphate (R00762, EC 3.1.3.11). Catalysed by fructose-1,6-bisphosphatase II: glpX (H7F30_14130).

C5 isoprenoid biosynthesis, non-mevalonate pathway (module M00096, complete in this genome)
Step 1: D-Glyceraldehyde 3-phosphate + Pyruvate <=> 1-Deoxy-D-xylulose 5-phosphate. Pyruvate + D-Glyceraldehyde 3-phosphate <=> 1-Deoxy-D-xylulose 5-phosphate + CO2 (R05636, EC 2.2.1.7). Catalysed by 1-deoxy-D-xylulose-5-phosphate synthase: H7F30_11705.
Step 2: 1-Deoxy-D-xylulose 5-phosphate <=> 2-C-Methyl-D-erythritol 4-phosphate. 2-C-Methyl-D-erythritol 4-phosphate + NADP+ <=> 1-Deoxy-D-xylulose 5-phosphate + NADPH + H+ (R05688, EC 1.1.1.267). Catalysed by 1-deoxy-D-xylulose-5-phosphate reductoisomerase: H7F30_08795.
Step 3: 2-C-Methyl-D-erythritol 4-phosphate <=> 4-(Cytidine 5'-diphospho)-2-C-methyl-D-erythritol. 2-C-Methyl-D-erythritol 4-phosphate + CTP <=> 4-(Cytidine 5'-diphospho)-2-C-methyl-D-erythritol + Diphosphate (R05633, EC 2.7.7.60). Catalysed by 2-C-methyl-D-erythritol 4-phosphate cytidylyltransferase: H7F30_06220.
Step 4: 4-(Cytidine 5'-diphospho)-2-C-methyl-D-erythritol <=> 2-Phospho-4-(cytidine 5'-diphospho)-2-C-methyl-D-erythritol. 4-(Cytidine 5'-diphospho)-2-C-methyl-D-erythritol + ATP <=> 2-Phospho-4-(cytidine 5'-diphospho)-2-C-methyl-D-erythritol + ADP (R05634, EC 2.7.1.148). Catalysed by 4-diphosphocytidyl-2-C-methyl-D-erythritol kinase: H7F30_06700.
Step 5: 2-Phospho-4-(cytidine 5'-diphospho)-2-C-methyl-D-erythritol <=> 2-C-Methyl-D-erythritol 2,4-cyclodiphosphate. 2-Phospho-4-(cytidine 5'-diphospho)-2-C-methyl-D-erythritol <=> 2-C-Methyl-D-erythritol 2,4-cyclodiphosphate + CMP (R05637, EC 4.6.1.12). Catalysed by 2-C-methyl-D-erythritol 2,4-cyclodiphosphate synthase: H7F30_06225.
Step 6: 2-C-Methyl-D-erythritol 2,4-cyclodiphosphate <=> 1-Hydroxy-2-methyl-2-butenyl 4-diphosphate. 2-C-Methyl-D-erythritol 2,4-cyclodiphosphate + 2 Reduced ferredoxin <=> 1-Hydroxy-2-methyl-2-butenyl 4-diphosphate + H2O + 2 Oxidized ferredoxin (R08689, EC 1.17.7.1). Catalysed by (E)-4-hydroxy-3-methylbut-2-enyl-diphosphate synthase: ispG (H7F30_08810). Alternatively: 1-Hydroxy-2-methyl-2-butenyl 4-diphosphate + H2O + Oxidized flavodoxin <=> 2-C-Methyl-D-erythritol 2,4-cyclodiphosphate + Reduced flavodoxin (R10859, EC 1.17.7.3). Catalysed by (E)-4-hydroxy-3-methylbut-2-enyl-diphosphate synthase: ispG.
Step 7: 1-Hydroxy-2-methyl-2-butenyl 4-diphosphate <=> Isopentenyl diphosphate. 1-Hydroxy-2-methyl-2-butenyl 4-diphosphate + 2 Reduced ferredoxin + 2 H+ <=> Isopentenyl diphosphate + 2 Oxidized ferredoxin + H2O (R05884, EC 1.17.7.4). Catalysed by 4-hydroxy-3-methylbut-2-en-1-yl diphosphate reductase: H7F30_14110.
Step 8: Isopentenyl diphosphate <=> Dimethylallyl diphosphate (R01123, EC 5.3.3.2). Catalysed by isopentenyl-diphosphate Delta-isomerase: idi (H7F30_01065).

Heme biosynthesis, bacteria, glutamyl-tRNA => coproporphyrin III => heme (module M00926, complete in this genome)
Step 1: L-Glutamyl-tRNA(Glu) <=> (S)-4-Amino-5-oxopentanoate. L-Glutamyl-tRNA(Glu) + NADPH + H+ <=> (S)-4-Amino-5-oxopentanoate + tRNA(Glu) + NADP+ (R04109, EC 1.2.1.70). Catalysed by glutamyl-tRNA reductase: H7F30_05515.
Step 2: (S)-4-Amino-5-oxopentanoate <=> 5-Aminolevulinate. 5-Aminolevulinate <=> (S)-4-Amino-5-oxopentanoate (R02272, EC 5.4.3.8). Catalysed by glutamate-1-semialdehyde 2,1-aminomutase: hemL (H7F30_05560).
Step 3: 5-Aminolevulinate <=> Porphobilinogen. 2 5-Aminolevulinate <=> Porphobilinogen + 2 H2O (R00036, EC 4.2.1.24). Catalysed by porphobilinogen synthase: hemB (H7F30_05530).
Step 4: Porphobilinogen <=> Hydroxymethylbilane. 4 Porphobilinogen + H2O <=> Hydroxymethylbilane + 4 Ammonia (R00084, EC 2.5.1.61). Catalysed by hydroxymethylbilane synthase: hemC (H7F30_05520).
Step 5: Hydroxymethylbilane <=> Uroporphyrinogen III. Hydroxymethylbilane <=> Uroporphyrinogen III + H2O (R03165, EC 4.2.1.75). Catalysed by uroporphyrinogen-III synthase: H7F30_00120; uroporphyrinogen III methyltransferase / synthase: H7F30_05525.
Step 6: Uroporphyrinogen III <=> Coproporphyrinogen III. Uroporphyrinogen III <=> Coproporphyrinogen III + 4 CO2 (R03197, EC 4.1.1.37). Catalysed by uroporphyrinogen decarboxylase: hemE (H7F30_11645).
Step 7: Coproporphyrinogen III <=> Coproporphyrin III. Coproporphyrinogen III + 3 Oxygen <=> Coproporphyrin III + 3 Hydrogen peroxide (R04178, EC 1.3.3.15). Catalysed by protoporphyrinogen/coproporphyrinogen III oxidase: hemG (H7F30_11620).
Step 8: Coproporphyrin III <=> Fe-coproporphyrin III. Fe-coproporphyrin III + 2 H+ <=> Coproporphyrin III + Fe2+ (R11329, EC 4.99.1.9). Catalysed by protoporphyrin/coproporphyrin ferrochelatase: H7F30_11810.
Step 9: Fe-coproporphyrin III <=> Heme. Fe-coproporphyrin III + 2 Hydrogen peroxide <=> Heme + 2 CO2 + 4 H2O (R11522, EC 1.3.98.5). Catalysed by hydrogen peroxide-dependent heme synthase: H7F30_11615.

Siroheme biosynthesis, glutamyl-tRNA => siroheme (module M00846, complete in this genome)
Step 1: L-Glutamyl-tRNA(Glu) <=> (S)-4-Amino-5-oxopentanoate. Reaction R04109 (H7F30_05515), as in step 1 of module M00926.
Step 2: (S)-4-Amino-5-oxopentanoate <=> 5-Aminolevulinate. Reaction R02272 (hemL), as in step 2 of module M00926.
Step 3: 5-Aminolevulinate <=> Porphobilinogen. Reaction R00036 (hemB), as in step 3 of module M00926.
Step 4: Porphobilinogen <=> Hydroxymethylbilane. Reaction R00084 (hemC), as in step 4 of module M00926.
Step 5: Hydroxymethylbilane <=> Uroporphyrinogen III. Reaction R03165 (H7F30_00120, H7F30_05525), as in step 5 of module M00926.
Step 6: Uroporphyrinogen III <=> Precorrin 2. 2 S-Adenosyl-L-methionine + Uroporphyrinogen III <=> 2 S-Adenosyl-L-homocysteine + Precorrin 2 (R03194, EC 2.1.1.107). Catalysed by uroporphyrin-III C-methyltransferase / precorrin-2 dehydrogenase / sirohydrochlorin ferrochelatase: cobA (H7F30_00125); uroporphyrin-III C-methyltransferase: cobA (H7F30_10250); uroporphyrinogen III methyltransferase / synthase: H7F30_05525.
Step 7: Precorrin 2 <=> Sirohydrochlorin. Precorrin 2 + NAD+ <=> Sirohydrochlorin + NADH + H+ (R03947, EC 1.3.1.76). Catalysed by uroporphyrin-III C-methyltransferase / precorrin-2 dehydrogenase / sirohydrochlorin ferrochelatase: cobA.
Step 8: Sirohydrochlorin <=> Siroheme. Siroheme + 2 H+ <=> Fe2+ + Sirohydrochlorin (R02864, EC 4.99.1.4). Catalysed by uroporphyrin-III C-methyltransferase / precorrin-2 dehydrogenase / sirohydrochlorin ferrochelatase: cobA.

UDP-MurNAc biosynthesis, Fru-6P => UDP-MurNAc (module M00995, complete in this genome)
Step 1: D-Fructose 6-phosphate <=> D-Glucosamine 6-phosphate. L-Glutamine + D-Fructose 6-phosphate <=> L-Glutamate + D-Glucosamine 6-phosphate (R00768, EC 2.6.1.16). Catalysed by glutamine---fructose-6-phosphate transaminase (isomerizing): glmS (H7F30_07030).
Step 2: D-Glucosamine 6-phosphate <=> alpha-D-Glucosamine 1-phosphate. alpha-D-Glucosamine 1-phosphate <=> D-Glucosamine 6-phosphate (R02060, EC 5.4.2.10). Catalysed by phosphoglucosamine mutase: H7F30_14195.
Step 3: alpha-D-Glucosamine 1-phosphate <=> N-Acetyl-alpha-D-glucosamine 1-phosphate. Acetyl-CoA + alpha-D-Glucosamine 1-phosphate <=> CoA + N-Acetyl-alpha-D-glucosamine 1-phosphate (R05332, EC 2.3.1.157). Catalysed by bifunctional UDP-N-acetylglucosamine pyrophosphorylase / glucosamine-1-phosphate N-acetyltransferase: glmU (H7F30_06825).
Step 4: N-Acetyl-alpha-D-glucosamine 1-phosphate <=> UDP-N-acetyl-alpha-D-glucosamine. UTP + N-Acetyl-alpha-D-glucosamine 1-phosphate <=> Diphosphate + UDP-N-acetyl-alpha-D-glucosamine (R00416, EC 2.7.7.23). Catalysed by bifunctional UDP-N-acetylglucosamine pyrophosphorylase / glucosamine-1-phosphate N-acetyltransferase: glmU.
Step 5: UDP-N-acetyl-alpha-D-glucosamine <=> UDP-N-acetyl-3-(1-carboxyvinyl)-D-glucosamine. Phosphoenolpyruvate + UDP-N-acetyl-alpha-D-glucosamine <=> UDP-N-acetyl-3-(1-carboxyvinyl)-D-glucosamine + Orthophosphate (R00660, EC 2.5.1.7). Catalysed by UDP-N-acetylglucosamine 1-carboxyvinyltransferase: H7F30_11680.
Step 6: UDP-N-acetyl-3-(1-carboxyvinyl)-D-glucosamine <=> UDP-N-acetylmuramate. UDP-N-acetylmuramate + NAD+ <=> UDP-N-acetyl-3-(1-carboxyvinyl)-D-glucosamine + NADH + H+ (R03191, EC 1.3.1.98). Catalysed by UDP-N-acetylmuramate dehydrogenase: H7F30_14480. Alternatively: UDP-N-acetylmuramate + NADP+ <=> UDP-N-acetyl-3-(1-carboxyvinyl)-D-glucosamine + NADPH + H+ (R03192, EC 1.3.1.98). Catalysed by UDP-N-acetylmuramate dehydrogenase: H7F30_14480.

Shikimate pathway, phosphoenolpyruvate + erythrose-4P => chorismate (module M00022, complete in this genome)
Step 1: Phosphoenolpyruvate + D-Erythrose 4-phosphate <=> 2-Dehydro-3-deoxy-D-arabino-heptonate 7-phosphate. Phosphoenolpyruvate + D-Erythrose 4-phosphate + H2O <=> 2-Dehydro-3-deoxy-D-arabino-heptonate 7-phosphate + Orthophosphate (R01826, EC 2.5.1.54). Catalysed by 3-deoxy-7-phosphoheptulonate synthase: H7F30_11995.
Step 2: 2-Dehydro-3-deoxy-D-arabino-heptonate 7-phosphate <=> 3-Dehydroquinate. 2-Dehydro-3-deoxy-D-arabino-heptonate 7-phosphate <=> 3-Dehydroquinate + Orthophosphate (R03083, EC 4.2.3.4). Catalysed by 3-dehydroquinate synthase: H7F30_09830.
Step 3: 3-Dehydroquinate <=> 3-Dehydroshikimate. 3-Dehydroquinate <=> 3-Dehydroshikimate + H2O (R03084, EC 4.2.1.10). Catalysed by 3-dehydroquinate dehydratase II: aroQ (H7F30_01340).
Step 4: 3-Dehydroshikimate <=> Shikimate. Reaction R02413. No gene is listed for this step.
Step 5: Shikimate <=> Shikimate 3-phosphate. ATP + Shikimate <=> ADP + Shikimate 3-phosphate (R02412, EC 2.7.1.71). Catalysed by shikimate kinase: H7F30_09825.
Step 6: Shikimate 3-phosphate <=> 5-O-(1-Carboxyvinyl)-3-phosphoshikimate. Phosphoenolpyruvate + Shikimate 3-phosphate <=> Orthophosphate + 5-O-(1-Carboxyvinyl)-3-phosphoshikimate (R03460, EC 2.5.1.19). Catalysed by 3-phosphoshikimate 1-carboxyvinyltransferase: aroA (H7F30_13580).
Step 7: 5-O-(1-Carboxyvinyl)-3-phosphoshikimate <=> Chorismate. 5-O-(1-Carboxyvinyl)-3-phosphoshikimate <=> Chorismate + Orthophosphate (R01714, EC 4.2.3.5). Catalysed by chorismate synthase: aroC (H7F30_09820).

Glyoxylate cycle (module M00012, complete in this genome)
Step 1: Acetyl-CoA + Oxaloacetate <=> Citrate. Reaction R00351 (H7F30_13885), as in step 1 of module M00009.
Step 2: Citrate <=> cis-Aconitate. Reaction R01325 (acnA), as in step 2 of module M00009.
Step 3: cis-Aconitate <=> Isocitrate. Reaction R01900 (acnA), as in step 2 of module M00009.
Step 4: Isocitrate <=> Glyoxylate. Isocitrate <=> Succinate + Glyoxylate (R00479, EC 4.1.3.1). Catalysed by isocitrate/methylisocitrate lyase: aceA (H7F30_08635).
